A KEGG organism pathway
Organism: Sphingomonas sp. R1 (Prokaryotes > Bacteria > Alphaproteobacteria > Sphingomonas)
Projected from a reference pathway through KEGG orthologs, so not all of it need apply to this organism.
Only part of this genome's gene assignments is listed here.

Genes:
- pnp (OIM94_11360): polyribonucleotide nucleotidyltransferase [K00962; EC 2.7.7.8]
- ruvC (OIM94_09550): crossover junction endodeoxyribonuclease RuvC [K01159; EC 3.1.21.10]
- dnaG (OIM94_02880): DNA primase [K02316; EC 2.7.7.101]
- polA (OIM94_12480): DNA polymerase I [K02335; EC 2.7.7.7]
- dnaE (OIM94_02865): DNA polymerase III subunit alpha [K02337; EC 2.7.7.7]
- ssb (OIM94_12580): single-strand DNA-binding protein [K03111]
- ruvB (OIM94_16205): holliday junction DNA helicase RuvB [K03551; EC 5.6.2.4]
- recA (OIM94_03720): recombination protein RecA [K03553]
- recO (OIM94_16700): DNA repair protein RecO (recombination protein O) [K03584]
- recF (OIM94_11195): DNA replication and repair protein RecF [K03629]
- recN (OIM94_09070): DNA repair protein RecN (Recombination protein N) [K03631]
- recQ (OIM94_12080): ATP-dependent DNA helicase RecQ [K03654; EC 5.6.2.4]
- recG (OIM94_04770): ATP-dependent DNA helicase RecG [K03655; EC 5.6.2.4]
- recJ (OIM94_03665): single-stranded-DNA-specific exonuclease [K07462; EC 3.1.-.-]
- addA (OIM94_04870): ATP-dependent helicase/nuclease subunit A [K16898; EC 5.6.2.4, 3.1.-.-]
- addB (OIM94_04875): ATP-dependent helicase/nuclease subunit B [K16899; EC 5.6.2.4, 3.1.-.-]

This pathway is Homologous recombination - Sphingomonas sp. R1.
KEGG pathway sprr03440
Class: Genetic Information Processing > Replication and repair
